# Carbon fixation in photosynthetic organisms - Bifidobacterium animalis subsp. lactis BB-12
KEGG pathway bbb00710
Organism: Bifidobacterium animalis subsp. lactis BB-12 (Prokaryotes > Bacteria > Actinomycetota > Bifidobacterium)
Genes are placed on KEGG's reference pathway by orthology. The organism may not use every step.
Class: Metabolism > Energy metabolism

Reductive pentose phosphate cycle (Calvin cycle) (module M00165, partly present):
Step 1: CO2 + D-Ribulose 1,5-bisphosphate => 3-Phospho-D-glycerate. Reaction R00024. No gene is listed for this step.
Step 2: 3-Phospho-D-glycerate => 3-Phospho-D-glyceroyl phosphate. ATP + 3-Phospho-D-glycerate <=> ADP + 3-Phospho-D-glyceroyl phosphate (R01512, EC 2.7.2.3). Catalysed by phosphoglycerate kinase: BIF_00277.
Step 3: 3-Phospho-D-glyceroyl phosphate => D-Glyceraldehyde 3-phosphate. D-Glyceraldehyde 3-phosphate + Orthophosphate + NAD+ <=> 3-Phospho-D-glyceroyl phosphate + NADH + H+ (R01061, EC 1.2.1.12). Catalysed by glyceraldehyde 3-phosphate dehydrogenase (phosphorylating): gap (BIF_00940).
Step 4: D-Glyceraldehyde 3-phosphate <=> Glycerone phosphate (R01015, EC 5.3.1.1). Catalysed by triosephosphate isomerase (TIM): BIF_01901.
Step 5: D-Glyceraldehyde 3-phosphate + Glycerone phosphate => D-Fructose 1,6-bisphosphate. D-Fructose 1,6-bisphosphate <=> Glycerone phosphate + D-Glyceraldehyde 3-phosphate (R01068, EC 4.1.2.13). Catalysed by fructose-bisphosphate aldolase, class II: fbaA (BIF_01437).
Step 6: D-Fructose 1,6-bisphosphate => D-Fructose 6-phosphate. Reaction R00762. No gene is listed for this step.
Step 7: D-Fructose 6-phosphate + D-Glyceraldehyde 3-phosphate <=> D-Erythrose 4-phosphate + D-Xylulose 5-phosphate (R01067, EC 2.2.1.1). Catalysed by transketolase: BIF_00963.
Step 8: D-Erythrose 4-phosphate + Glycerone phosphate => Sedoheptulose 1,7-bisphosphate. Sedoheptulose 1,7-bisphosphate <=> Glycerone phosphate + D-Erythrose 4-phosphate (R01829, EC 4.1.2.13). Catalysed by fructose-bisphosphate aldolase, class II: fbaA.
Step 9: From the product of step 7: D-Erythrose 4-phosphate + D-Fructose 6-phosphate => Sedoheptulose 7-phosphate + D-Glyceraldehyde 3-phosphate. Sedoheptulose 7-phosphate + D-Glyceraldehyde 3-phosphate <=> D-Erythrose 4-phosphate + D-Fructose 6-phosphate (R08575, EC 2.2.1.2). Catalysed by transaldolase: tal (BIF_00287).
Step 10: From the product of step 8: Sedoheptulose 1,7-bisphosphate => Sedoheptulose 7-phosphate. Reaction R01845. No gene is listed for this step.
Step 11: Sedoheptulose 7-phosphate + D-Glyceraldehyde 3-phosphate <=> D-Ribose 5-phosphate + D-Xylulose 5-phosphate (R01641, EC 2.2.1.1). Catalysed by transketolase: BIF_00963.
Step 12: D-Ribose 5-phosphate <=> D-Ribulose 5-phosphate (R01056, EC 5.3.1.6). Catalysed by ribose 5-phosphate isomerase A: rpiA (BIF_00267).
Step 13: From the product of step 11: D-Xylulose 5-phosphate => D-Ribulose 5-phosphate. D-Ribulose 5-phosphate <=> D-Xylulose 5-phosphate (R01529, EC 5.1.3.1). Catalysed by ribulose-phosphate 3-epimerase: rpe (BIF_01279).
Step 14: D-Ribulose 5-phosphate => D-Ribulose 1,5-bisphosphate. Reaction R01523. No gene is listed for this step.

Further reactions:
Phosphoenolpyruvate => Oxaloacetate. Orthophosphate + Oxaloacetate <=> H2O + Phosphoenolpyruvate + CO2 (R00345, EC 4.1.1.31). Catalysed by phosphoenolpyruvate carboxylase: BIF_01297.
